Monobactam biosynthesis - Klebsiella sp. MPUS7
KEGG pathway klp00261
Organism: Klebsiella sp. MPUS7 (Prokaryotes > Bacteria > Enterobacteria > Klebsiella)
Genes are placed on KEGG's reference pathway by orthology. The organism may not use every step.
Only part of this genome's gene assignments is listed here.
Class: Metabolism > Biosynthesis of other secondary metabolites

Reactions
- L-Aspartate => 4-Phospho-L-aspartate. ATP + L-Aspartate <=> ADP + 4-Phospho-L-aspartate (R00480, EC 2.7.2.4). Catalysed by aspartate kinase: lysC (GUC22_25465); bifunctional aspartokinase / homoserine dehydrogenase 1: thrA (GUC22_23070).
- Sulfate => Adenylyl sulfate. ATP + Sulfate <=> Diphosphate + Adenylyl sulfate (R00529, EC 2.7.7.4). Catalysed by sulfate adenylyltransferase subunit 1: cysN (GUC22_05090); sulfate adenylyltransferase subunit 2: cysD (GUC22_05085).
- (2S,4S)-4-Hydroxy-2,3,4,5-tetrahydrodipicolinate => 2,3,4,5-Tetrahydrodipicolinate. 2,3,4,5-Tetrahydrodipicolinate + NAD+ + H2O <=> (2S,4S)-4-Hydroxy-2,3,4,5-tetrahydrodipicolinate + NADH + H+ (R04198, EC 1.17.1.8). Catalysed by 4-hydroxy-tetrahydrodipicolinate reductase: dapB (GUC22_22850).
- (2S,4S)-4-Hydroxy-2,3,4,5-tetrahydrodipicolinate => 2,3,4,5-Tetrahydrodipicolinate. 2,3,4,5-Tetrahydrodipicolinate + NADP+ + H2O <=> (2S,4S)-4-Hydroxy-2,3,4,5-tetrahydrodipicolinate + NADPH + H+ (R04199, EC 1.17.1.8). Catalysed by 4-hydroxy-tetrahydrodipicolinate reductase: dapB.

Other genes on the map
- asd (GUC22_01735): aspartate-semialdehyde dehydrogenase [K00133; EC 1.2.1.11]
- asd (GUC22_14410): aspartate-semialdehyde dehydrogenase [K00133; EC 1.2.1.11]
